One subsystem of Path2Models BMID000000142296, a genome-scale metabolic model of Streptococcus suis SS12: 69 reactions and 46 genes.
The model assigns no subsystems; reactions are grouped by the KEGG pathway of their KEGG reaction, so a group may be only a fragment of its pathway. Arrows are two-way because the pipeline did not curate directions.

- UDP + ADP <-> ATP + UMP(2-) in the intracellular. ATP:UMP phosphotransferase (EC 2.7.4.14, 2.7.4.22, 2.7.4.25, 2.7.4.4), encoded by SSU12_1224 or SSU12_1171.
- uracil + 5-phosphoribosyl diphosphate <-> diphosphate(3-) + UMP(2-) in the intracellular. UMP:diphosphate phospho-alpha-D-ribosyltransferase (EC 2.4.2.9), encoded by SSU12_0734 or SSU12_1497.
- orotate + 5-phosphoribosyl diphosphate <-> diphosphate(3-) + orotidine 5'-phosphate(3-) in the intracellular. Orotidine-5'-phosphate:diphosphate phospho-alpha-D-ribosyl-transferase (EC 2.4.2.10), encoded by SSU12_0931.
- H(+) + orotidine 5'-phosphate(3-) <-> CO(2) + UMP(2-) in the intracellular. orotidine-5'-phosphate carboxy-lyase (UMP-forming) (EC 4.1.1.23), encoded by SSU12_0933.
- H(+) + ADP + UMP(2-) <-> uridine + ATP in the intracellular. ATP:uridine 5'-phosphotransferase (EC 2.7.1.48), encoded by SSU12_1578.
- 2 H(+) + UDP + UMP(2-) <-> UTP (3-) + uridine in the intracellular. UTP:uridine 5'-phosphotransferase (EC 2.7.1.48), encoded by SSU12_1578.
- H(+) + uridine + GTP <-> H(+) + GDP(2-) + UMP(2-) in the intracellular. GTP:uridine 5'-phosphotransferase (EC 2.7.1.48), encoded by SSU12_1578.
- H(+) + cytidine + GTP <-> H(+) + GDP(2-) + CMP in the intracellular. GTP:cytidine 5'-phosphotransferase (EC 2.7.1.-, 2.7.1.48), encoded by SSU12_1578.
- 2 H(+) + UMP(2-) + IDP <-> uridine + ITP(3-) in the intracellular. ITP:uridine 5'-phosphotransferase (EC 2.7.1.48), encoded by SSU12_1578.
- 2 H(+) + CMP + IDP <-> cytidine + ITP(3-) in the intracellular. ITP:cytidine 5'-phosphotransferase (EC 2.7.1.48), encoded by SSU12_1578.
- H(+) + CMP + ADP <-> ATP + cytidine in the intracellular. ATP:cytidine 5'-phosphotransferase (EC 2.7.1.-, 2.7.1.48, 2.7.1.76), encoded by SSU12_1578.
- 2 H(+) + UDP + CMP <-> UTP (3-) + cytidine in the intracellular. UTP:cytidine 5'-phosphotransferase (EC 2.7.1.48), encoded by SSU12_1578.
- H(+) + CMP + dADP <-> dATP + cytidine in the intracellular. dATP:cytidine 5'-phosphotransferase (EC 2.7.1.48), encoded by SSU12_1578.
- 2 H(+) + CMP + dGDP <-> cytidine + dGTP(3-) in the intracellular. dGTP:cytidine 5'-phosphotransferase (EC 2.7.1.48), encoded by SSU12_1578.
- 2 H(+) + dTDP + CMP <-> cytidine + dTTP(3-) in the intracellular. dTTP:cytidine 5'-phosphotransferase (EC 2.7.1.48), encoded by SSU12_1578.
- 2 H(+) + CMP + dCDP <-> cytidine + dCTP(3-) in the intracellular. dCTP:cytidine 5'-phosphotransferase (EC 2.7.1.48), encoded by SSU12_1578.
- 2 H(+) + CMP + dUDP <-> cytidine + dUTP(3-) in the intracellular. dUTP:cytidine 5'-phosphotransferase (EC 2.7.1.48), encoded by SSU12_1578.
- H2O + CMP <-> cytidine + phosphate in the intracellular. Cytidine-5'-monophosphate phosphohydrolase (EC 3.1.3.1, 3.1.3.2, 3.1.3.5), encoded by SSU12_1485.
- H(+) + H2O + cytidine <-> NH4(+) + uridine in the intracellular. Cytidine aminohydrolase (EC 3.5.4.5), encoded by SSU12_0999.
- 2 H(+) + CTP(3-) + ADP + phosphate <-> UTP (3-) + NH4(+) + ATP in the intracellular. UTP:ammonia ligase (ADP-forming) (EC 6.3.4.2), encoded by SSU12_0317.
- H(+) + H2O + dCMP(2-) <-> NH4(+) + dUMP in the intracellular. dCMP aminohydrolase (EC 3.5.4.12, 3.5.4.14), encoded by SSU12_1569.
- H2O + dUTP(3-) <-> H(+) + diphosphate(3-) + dUMP in the intracellular. dUTP nucleotidohydrolase (EC 3.6.1.19, 3.6.1.23), encoded by SSU12_1972 or SSU12_1652.
- dUDP + ADP <-> dUMP + ATP in the intracellular. ATP:dUMP phosphotransferase (EC 2.7.4.14, 2.7.4.22, 2.7.4.25, 2.7.4.4, 2.7.4.9, 2.7.4.-), encoded by SSU12_0616.
- H(+) + dUMP + ADP <-> ATP + 2'-deoxyuridine in the intracellular. ATP:deoxyuridine 5'-phosphotransferase (EC 2.7.1.21, 2.7.1.76), encoded by SSU12_0789.
- H(+) + H2O + 2'-deoxycytidine <-> NH4(+) + 2'-deoxyuridine in the intracellular. Deoxycytidine aminohydrolase (EC 3.5.4.14, 3.5.4.5), encoded by SSU12_0999.
- 2'-deoxyuridine + phosphate <-> uracil + 2-deoxy-alpha-D-ribose 1-phosphate(2-) in the intracellular. deoxyuridine:orthophosphate 2-deoxy-D-ribosyltransferase (EC 2.4.2.1, 2.4.2.2, 2.4.2.23, 2.4.2.4), encoded by SSU12_1333 or SSU12_1334.
- uridine + phosphate <-> uracil + alpha-D-ribose 1-phosphate(2-) in the intracellular. Uridine:phosphate alpha-D-ribosyltransferase (EC 2.4.2.2, 2.4.2.3), encoded by SSU12_0689.
- cytidine + phosphate <-> alpha-D-ribose 1-phosphate(2-) + cytosine in the intracellular. Cytidine:orthophosphate alpha-D-ribosyltransferase (EC 2.4.2.2), encoded by SSU12_1001.
- H2O + cytidine <-> beta-D-ribose + cytosine in the intracellular. Cytidine ribohydrolase (EC 3.2.2.1, 3.2.2.3, 3.2.2.8), encoded by SSU12_1001.
- (6R)-5,10-methylenetetrahydrofolate + dUMP <-> dTMP + dihydrofolate(2-) in the intracellular. 5,10-Methylenetetrahydrofolate:dUMP C-methyltransferase (EC 2.1.1.45), encoded by SSU12_0777.
- dTDP + ADP <-> dTMP + ATP in the intracellular. ATP:dTMP phosphotransferase (EC 2.7.4.12, 2.7.4.9), encoded by SSU12_0616.
- H2O + dTMP <-> thymidine + phosphate in the intracellular. Thymidylate 5'-phosphohydrolase (EC 3.1.3.35, 3.1.3.5), encoded by SSU12_1485.
- H(+) + dTMP + ADP <-> ATP + thymidine in the intracellular. ATP:thymidine 5'-phosphotransferase (EC 2.7.1.21), encoded by SSU12_0789.
- diphosphate(3-) + A 3'-phosphopolynucleotide <-> UTP (3-) + A 3'-phosphopolynucleotide in the intracellular. UTP:RNA uridylyltransferase (EC 2.7.7.48, 2.7.7.52, 2.7.7.6), encoded by SSU12_0097 or SSU12_0121 or SSU12_0122 or SSU12_0316 or SSU12_0387.
- UDP + A 3'-phosphopolynucleotide <-> A 3'-phosphopolynucleotide + phosphate in the intracellular. polyribonucleotide:phosphate uridylyltransferase (EC 2.7.7.8), encoded by SSU12_1863.
- A 3'-phosphopolynucleotide + CTP(3-) <-> diphosphate(3-) + A 3'-phosphopolynucleotide in the intracellular. CTP:RNA cytidylyltransferase (DNA-directed) (EC 2.7.7.48, 2.7.7.6), encoded by SSU12_0097 or SSU12_0121 or SSU12_0122 or SSU12_0316 or SSU12_0387.
- CDP + A 3'-phosphopolynucleotide <-> A 3'-phosphopolynucleotide + phosphate in the intracellular. polyribonucleotide:phosphate cytidylyltransferase (EC 2.7.7.8), encoded by SSU12_1863.
- diphosphate(3-) + DNA <-> dCTP(3-) + DNA in the intracellular. Deoxycytidine triphosphate:DNA deoxynucleotidyltransferase (DNA-directed) (EC 2.7.7.7), encoded by SSU12_0002 or SSU12_0501 or SSU12_0617 or SSU12_1273 or SSU12_1487 or SSU12_1574 or SSU12_1890.
- 2 H(+) + dCDP + UMP(2-) <-> uridine + dCTP(3-) in the intracellular. dCTP:uridine 5'-phosphotransferase (EC 2.7.1.48), encoded by SSU12_1578.
- thioredoxin + CTP(3-) <-> thioredoxin disulfide + H2O + dCTP(3-) in the intracellular. 2'-Deoxyuridine 5'-triphosphate:oxydized-thioredoxin 2'-oxidoreductase (EC 1.17.4.2), encoded by SSU12_2040.
- H(+) + ATP + dCDP <-> dCTP(3-) + ADP in the intracellular. ATP:dCDP phosphotransferase (EC 2.7.4.6), encoded by SSU12_0782.
- thioredoxin + UDP <-> thioredoxin disulfide + H2O + dUDP in the intracellular. 2'-Deoxyuridine 5'-diphosphate:oxidized-thioredoxin 2'-oxidoreductase (EC 1.17.4.1), encoded by SSU12_1110 or SSU12_1112.
- 2 H(+) + dUDP + UMP(2-) <-> uridine + dUTP(3-) in the intracellular. dUTP:uridine 5'-phosphotransferase (EC 2.7.1.48), encoded by SSU12_1578.
- thioredoxin disulfide + H2O + dUTP(3-) <-> UTP (3-) + thioredoxin in the intracellular. 2'-Deoxyuridine 5'-triphosphate:oxydized-thioredoxin 2'-oxidoreductase (EC 1.17.4.2), encoded by SSU12_2040.
- H(+) + thioredoxin disulfide + NADPH <-> thioredoxin + NADP(+) in the intracellular. NADPH:oxidized-thioredoxin oxidoreductase (EC 1.6.4.5, 1.8.1.9), encoded by SSU12_1680 or SSU12_1924.
- thioredoxin + CDP <-> thioredoxin disulfide + H2O + dCDP in the intracellular. 2'-Deoxycytidine diphosphate:oxidized-thioredoxin 2'-oxidoreductase (EC 1.17.4.1), encoded by SSU12_1110 or SSU12_1112.
- dCDP + ADP <-> dCMP(2-) + ATP in the intracellular. ATP:dCMP phosphotransferase (EC 2.7.4.14, 2.7.4.25, 2.7.4.-), encoded by SSU12_1171.
- H2O + dCMP(2-) <-> 2'-deoxycytidine + phosphate in the intracellular. 2'-Deoxycytidine 5'-monophosphate phosphohydrolase (EC 3.1.3.-, 3.1.3.5), encoded by SSU12_1485.
- H2O + dCDP <-> H(+) + dCMP(2-) + phosphate in the intracellular. dCDP nucleotidohydrolase (EC 3.6.1.12, 3.6.1.15, 3.6.1.19, 3.6.1.6, 3.6.1.9), encoded by SSU12_1171.
- H(+) + UDP + ATP <-> UTP (3-) + ADP in the intracellular. ATP:UDP phosphotransferase (EC 2.7.4.6), encoded by SSU12_0782.
- 2 H(+) + CTP(3-) + ADP + L-glutamate + phosphate <-> UTP (3-) + H2O + ATP + L-glutamine zwitterion in the intracellular. UTP:L-glutamine amido-ligase (ADP-forming) (EC 6.3.4.2), encoded by SSU12_0317.
- H2O + 2 ATP + L-glutamine zwitterion + bicarbonate <-> 2 H(+) + carbamoyl phosphate(2-) + 2 ADP + L-glutamate + phosphate in the intracellular. hydrogen-carbonate:L-glutamine amido-ligase (ADP-forming, carbamate-phosphorylating) (EC 6.3.5.5), encoded by SSU12_0736 or SSU12_0737.
- H(+) + N-carbamoyl-L-aspartate(2-) + phosphate <-> carbamoyl phosphate(2-) + L-aspartate(1-) in the intracellular. carbamoyl-phosphate:L-aspartate carbamoyltransferase (EC 2.1.3.2), encoded by SSU12_0735.
- H(+) + diphosphate(3-) + UMP(2-) <-> UTP (3-) + H2O in the intracellular. Uridine triphosphate pyrophosphohydrolase (EC 3.1.3.31, 3.1.4.1, 3.6.1.19, 3.6.1.23, 3.6.1.8, 3.6.1.9), encoded by SSU12_1652.
- H(+) + ATP + dUDP <-> dUTP(3-) + ADP in the intracellular. ATP:dUDP phosphotransferase (EC 2.7.4.6), encoded by SSU12_0782.
- H(+) + dADP + UMP(2-) <-> dATP + uridine in the intracellular. dATP:uridine 5'-phosphotransferase (EC 2.7.1.48), encoded by SSU12_1578.
- 2 H(+) + dGDP + UMP(2-) <-> uridine + dGTP(3-) in the intracellular. dGTP:uridine 5'-phosphotransferase (EC 2.7.1.48), encoded by SSU12_1578.
- 2 H(+) + dTDP + UMP(2-) <-> uridine + dTTP(3-) in the intracellular. dTTP:uridine 5'-phosphotransferase (EC 2.7.1.48), encoded by SSU12_1578.
- diphosphate(3-) + DNA <-> dTTP(3-) + DNA in the intracellular. deoxythymidine triphosphate:DNA deoxynucleotidyltransferase (DNA-directed) (EC 2.7.7.7), encoded by SSU12_0002 or SSU12_0501 or SSU12_0617 or SSU12_1273 or SSU12_1487 or SSU12_1574 or SSU12_1890.
- H(+) + dTDP + ATP <-> dTTP(3-) + ADP in the intracellular. ATP:dTDP phosphotransferase (EC 2.7.4.6), encoded by SSU12_0782.
- H2O + UMP(2-) <-> uridine + phosphate in the intracellular. Uridine 5'-monophosphate phosphohydrolase (EC 3.1.3.1, 3.1.3.2, 3.1.3.25, 3.1.3.31, 3.1.3.5, 3.1.4.16), encoded by SSU12_1485.
- orotate + succinate(2-) <-> (S)-dihydroorotate + fumarate(2-) in the intracellular. (S)-dihydroorotate:fumarate oxidoreductase (EC 1.3.98.1), encoded by SSU12_0237 or SSU12_0934.
- H2O + (S)-dihydroorotate <-> H(+) + N-carbamoyl-L-aspartate(2-) in the intracellular. (S)-dihydroorotate amidohydrolase (EC 3.5.2.3), encoded by SSU12_0928.
- orotate + a quinol <-> a quinone + (S)-dihydroorotate in the intracellular. (S)-dihydroorotate:quinone oxidoreductase (EC 1.3.5.2), encoded by SSU12_0237 or SSU12_0934.
- H(+) + NADH(2-) + orotate <-> (S)-dihydroorotate + NAD(+) in the intracellular. (S)-dihydroorotate:NAD+ oxidoreductase (EC 1.3.1.14, 1.3.3.2, 1.3.99.11), encoded by SSU12_0237 or SSU12_0934.
- H(+) + CDP + ATP <-> CTP(3-) + ADP in the intracellular. ATP:CDP phosphotransferase (EC 2.7.4.3, 2.7.4.6), encoded by SSU12_0782.
- CDP + ADP <-> ATP + CMP in the intracellular. ATP:CMP phosphotransferase (EC 2.7.4.14, 2.7.4.25, 2.7.4.3), encoded by SSU12_1171.
- H2O + 2',3'-cyclic UMP <-> H(+) + 3'-UMP in the intracellular. 2',3'-Cyclic UMP 3'-nucleotidohydrolase (EC 3.1.4.16), encoded by SSU12_2027.
- H2O + 2',3'-cyclic CMP <-> H(+) + 3'-CMP in the intracellular. 2',3'-Cyclic CMP 3'-nucleotidohydrolase (EC 3.1.4.16), encoded by SSU12_2027.

Subsystem: Pyrimidine metabolism